Escherichia coli K12 SEED model (ModelSEED/ProjectNotebooks): Nicotinate and nicotinamide metabolism
Organism: Escherichia coli K-12
14 reactions and 7 genes.
The model file names no subsystems; reactions are grouped by the subsystem or pathway that their identifiers have in BiGG, VMH, KEGG or MetaCyc, so a group may be only a fragment of its pathway.

1. NADP phosphatase (rxn00088), EC 3.1.3.-
   H2O + NADP -> NAD + Phosphate + H+  (cytosol)
   Genes: unknown gene

2. NAD+ phosphohydrolase (rxn00076), EC 3.6.1.9
   H2O + NAD -> AMP + Nicotinamide ribonucleotide  (cytosol)
   Genes: peg.2379

3. Nicotinamide D-ribonucleotide phosphoribohydrolase (rxn00940), EC 3.2.2.14
   H2O + Nicotinamide ribonucleotide -> H+ + ribose-5-phosphate + Nicotinamide  (cytosol)
   Genes: unknown gene

4. Nicotinamide amidohydrolase (rxn00938), EC 3.5.1.19
   H2O + Nicotinamide -> NH3 + Niacin  (cytosol)
   Genes: peg.1751

5. nicotinic acid mononucleotide pyrophosphorylase (rxn08981), EC 2.4.2.11
   H2O + ATP + PRPP + Niacin -> ADP + Phosphate + PPi + Nicotinate ribonucleotide  (cytosol)
   Genes: peg.916

6. ATP:nicotinamide-nucleotide adenylyltransferase (rxn02155), EC 2.7.7.1
   ATP + Nicotinate ribonucleotide -> PPi + Deamido-NAD  (cytosol)
   Genes: peg.640

7. Deamino-NAD+:ammonia ligase (AMP-forming) (rxn00138), EC 6.3.1.5
   ATP + NH3 + Deamido-NAD -> NAD + PPi + AMP  (cytosol)
   Genes: peg.1723

8. Nicotinamide-D-ribonucleotide amidohydrolase (rxn01669), EC 3.5.1.42
   H2O + Nicotinamide ribonucleotide -> NH3 + Nicotinate ribonucleotide  (cytosol)
   Genes: unknown gene

9. ATP:nicotinamide-nucleotide adenylyltransferase (rxn00105), EC 2.7.7.1
   ATP + Nicotinamide ribonucleotide -> NAD + PPi  (cytosol)
   Genes: peg.640

10. L-aspartate oxidase (rxn00338), EC 1.4.3.16
   O2 + L-Aspartate -> H2O2 + H+ + Iminoaspartate  (cytosol)
   Genes: unknown gene

11. quinolinate synthase (rxn02988), EC 2.5.1.72
   Glycerone-phosphate + Iminoaspartate -> 2 H2O + Phosphate + H+ + Quinolinate  (cytosol)
   Genes: unknown gene

12. Nicotinate-nucleotide:pyrophosphate phosphoribosyltransferase (rxn02402), EC 2.4.2.19
   2 H+ + PRPP + Quinolinate -> CO2 + PPi + Nicotinate ribonucleotide  (cytosol)
   Genes: peg.109

13. ATP:NAD+ 2'-phosphotransferase (rxn00077), EC 2.7.1.23
   ATP + NAD -> NADP + ADP  (cytosol)
   Genes: peg.2581

14. NADPH:NAD+ oxidoreductase (B-specific) (rxn00083), EC 1.6.1.1
   NAD + NADPH -> NADH + NADP  (cytosol)
   Genes: unknown gene